iCZ946 (ecunha1996/model_analysis): Sulfur metabolism
Organism: an organism or community that the file does not name
9 reactions and 7 genes.

1. serine O-acetyltransferase, EC 2.3.1.30
   Acetyl-CoA + L-Serine => O-Acetyl-L-serine + Coenzyme A  (chloroplast)
   Genes: (maker_Scaffold_1599-augustus-gene-0.12) or (maker_Scaffold_234-augustus-gene-0.185)

2. serine O-acetyltransferase, mitochondria, EC 2.3.1.30
   Acetyl-CoA + L-Serine => O-Acetyl-L-serine + Coenzyme A  (mitochondrion)
   Genes: (maker_Scaffold_1599-augustus-gene-0.12) or (maker_Scaffold_234-augustus-gene-0.185)

3. 3'-Phospho-5'-adenylyl sulfate 3'-phosphohydrolase, EC 3.1.3.7
   H2O + 3'-Phosphoadenylyl sulfate => Adenosine 5'-phosphosulfate + Phosphate  (cytoplasm)
   Genes: (genemark_Scaffold_588-abinit-gene-0.8) or (maker_Scaffold_588-augustus-gene-0.31)

4. sulfite oxidase, EC 1.8.3.1
   H2O + HSO3 + O2 => H+ + Hydrogen peroxide + Sulfate  (cytoplasm)
   Genes: maker_Scaffold_512-augustus-gene-0.15

5. sulfite oxidase, mitochondria, EC 1.8.3.1
   H2O + HSO3 + O2 => H+ + Hydrogen peroxide + Sulfate  (mitochondrion)
   Genes: maker_Scaffold_512-augustus-gene-0.15

6. sulfite reductase (ferredoxin), EC 1.8.7.1
   6 Reduced ferredoxin + 6 H+ + HSO3 => 6 Oxidized ferredoxin + 3 H2O + Hydrogen sulfide  (chloroplast)
   Genes: maker_Scaffold_261-augustus-gene-0.39

7. Thiosulfate formation, spontaneous
   HSO3 + Sulfur <=> H+ + Thiosulfate  (extracellular)

8. aryl-sulfate sulfohydrolase, EC 3.1.6.1
   Aryl sulfate + H2O => 2 H+ + Phenol + Sulfate  (cytoplasm)

9. 3'-Phosphoadenylylsulfate:phenol sulfotransferase, EC 2.8.2.1
   3'-Phosphoadenylyl sulfate + Phenol <=> Aryl sulfate + Adenosine 3',5'-bisphosphate  (cytoplasm)
   Genes: maker_Scaffold_851-augustus-gene-0.49

Genes: maker_Scaffold_1599-augustus-gene-0.12, maker_Scaffold_234-augustus-gene-0.185, genemark_Scaffold_588-abinit-gene-0.8, maker_Scaffold_588-augustus-gene-0.31, maker_Scaffold_851-augustus-gene-0.49, maker_Scaffold_512-augustus-gene-0.15, maker_Scaffold_261-augustus-gene-0.39